# Histidine metabolism - Synechococcus sp. PCC 6312
KEGG pathway syne00340
Organism: Synechococcus sp. PCC 6312 (Prokaryotes > Bacteria > Cyanobacteriota > Synechococcus)
Genes are placed on KEGG's reference pathway by orthology. The organism may not use every step.
Class: Metabolism > Amino acid metabolism

Histidine biosynthesis, PRPP => histidine (module M00026, partly present):
1. 5-Phospho-alpha-D-ribose 1-diphosphate <=> 1-(5-Phospho-D-ribosyl)-ATP. 1-(5-Phospho-D-ribosyl)-ATP + Diphosphate <=> ATP + 5-Phospho-alpha-D-ribose 1-diphosphate (R01071, EC 2.4.2.17). Catalysed by ATP phosphoribosyltransferase: Syn6312_2527; ATP phosphoribosyltransferase regulatory subunit: Syn6312_2526.
2. 1-(5-Phospho-D-ribosyl)-ATP => Phosphoribosyl-AMP. 1-(5-Phospho-D-ribosyl)-ATP + H2O <=> Phosphoribosyl-AMP + Diphosphate (R04035, EC 3.6.1.31). Catalysed by phosphoribosyl-AMP cyclohydrolase / phosphoribosyl-ATP pyrophosphohydrolase: Syn6312_3539.
3. Phosphoribosyl-AMP => 5-(5-Phospho-D-ribosylaminoformimino)-1-(5-phosphoribosyl)-imidazole-4-carboxamide. Phosphoribosyl-AMP + H2O <=> 5-(5-Phospho-D-ribosylaminoformimino)-1-(5-phosphoribosyl)-imidazole-4-carboxamide (R04037, EC 3.5.4.19). Catalysed by phosphoribosyl-AMP cyclohydrolase / phosphoribosyl-ATP pyrophosphohydrolase: Syn6312_3539.
4. 5-(5-Phospho-D-ribosylaminoformimino)-1-(5-phosphoribosyl)-imidazole-4-carboxamide <=> N-(5'-Phospho-D-1'-ribulosylformimino)-5-amino-1-(5''-phospho-D-ribosyl)-4-imidazolecarboxamide (R04640, EC 5.3.1.16). Catalysed by phosphoribosylformimino-5-aminoimidazole carboxamide ribotide isomerase: Syn6312_1899.
5. N-(5'-Phospho-D-1'-ribulosylformimino)-5-amino-1-(5''-phospho-D-ribosyl)-4-imidazolecarboxamide => D-erythro-1-(Imidazol-4-yl)glycerol 3-phosphate. N-(5'-Phospho-D-1'-ribulosylformimino)-5-amino-1-(5''-phospho-D-ribosyl)-4-imidazolecarboxamide + L-Glutamine <=> D-erythro-1-(Imidazol-4-yl)glycerol 3-phosphate + 1-(5'-Phosphoribosyl)-5-amino-4-imidazolecarboxamide + L-Glutamate (R04558, EC 4.3.2.10). Catalysed by imidazole glycerol-phosphate synthase subunit HisF: Syn6312_2330; imidazole glycerol-phosphate synthase subunit HisH: Syn6312_1517.
6. D-erythro-1-(Imidazol-4-yl)glycerol 3-phosphate => 3-(Imidazol-4-yl)-2-oxopropyl phosphate. D-erythro-1-(Imidazol-4-yl)glycerol 3-phosphate <=> 3-(Imidazol-4-yl)-2-oxopropyl phosphate + H2O (R03457, EC 4.2.1.19). Catalysed by imidazoleglycerol-phosphate dehydratase: Syn6312_2434.
7. 3-(Imidazol-4-yl)-2-oxopropyl phosphate <=> L-Histidinol phosphate. L-Histidinol phosphate + 2-Oxoglutarate <=> 3-(Imidazol-4-yl)-2-oxopropyl phosphate + L-Glutamate (R03243, EC 2.6.1.9). Catalysed by histidinol-phosphate aminotransferase: Syn6312_1610.
8. L-Histidinol phosphate => L-Histidinol. Reaction R03013. No gene is listed for this step.
9. L-Histidinol => L-Histidinal. L-Histidinol + NAD+ <=> L-Histidinal + NADH + H+ (R03012, EC 1.1.1.23). Catalysed by histidinol dehydrogenase: Syn6312_1440.
10. L-Histidinal => L-Histidine. L-Histidinal + H2O + NAD+ <=> L-Histidine + NADH + H+ (R01163, EC 1.1.1.23). Catalysed by histidinol dehydrogenase: Syn6312_1440.

Further reactions:
- L-Histidine => Hercynine. L-Histidine + 3 S-Adenosyl-L-methionine + H+ <=> Hercynine + 3 S-Adenosyl-L-homocysteine (R01169, EC 2.1.1.44). Catalysed by L-histidine Nalpha-methyltransferase: Syn6312_2215.

Compounds on the reference map, across all species:
L-Glutamate; 2-Oxoglutarate; L-Aspartate; 5-Phospho-alpha-D-ribose 1-diphosphate; L-Histidine; Carnosine; Histamine; N-Formimino-L-glutamate; Urocanate; L-Histidinol; N-Formyl-L-aspartate; N-Formyl-L-glutamate; L-Histidinol phosphate; N(pi)-Methyl-L-histidine; beta-Alanyl-N(pi)-methyl-L-histidine; 3-(Imidazol-4-yl)-2-oxopropyl phosphate; L-Histidinal; 1-(5-Phospho-D-ribosyl)-ATP; Phosphoribosyl-AMP; Imidazole-4-acetate; Imidazol-5-yl-pyruvate; N-Formimino-L-aspartate; 4-Imidazolone-5-propanoate; 1-(5-Phosphoribosyl)imidazole-4-acetate; D-erythro-1-(Imidazol-4-yl)glycerol 3-phosphate; 1-(5'-Phosphoribosyl)-5-amino-4-imidazolecarboxamide; 5-(5-Phospho-D-ribosylaminoformimino)-1-(5-phosphoribosyl)-imidazole-4-carboxamide; N-(5'-Phospho-D-1'-ribulosylformimino)-5-amino-1-(5''-phospho-D-ribosyl)-4-imidazolecarboxamide; N-Methylhistamine; Imidazole-4-acetaldehyde; (1-Ribosylimidazole)-4-acetate; 4-Imidazolone-5-acetate; 4-(beta-Acetylaminoethyl)imidazole; Hydantoin-5-propionate; Imidazole lactate; Ergothioneine; Thiourocanic acid; 4-Oxoglutaramate; Hercynine; Methylimidazole acetaldehyde; Methylimidazoleacetic acid; N-Carbamyl-L-glutamate; Isoglutamine; Formylisoglutamine; Dihydrourocanate; S-(Hercyn-2-yl)-L-cysteine S-oxide; gamma-L-Glutamyl-S-(hercyn-2-yl)-L-cysteine S-oxide

Related pathways:
- Pentose phosphate pathway; Purine metabolism; Alanine, aspartate and glutamate metabolism
